One subsystem of GCA_000026225.1 (dienerlab/2026_strain_course), a genome-scale metabolic model of an organism or community that the file does not name: 8 reactions and 6 genes.

1. glycerol-3-phosphate dehydrogenase (menaquinone 7), EC 1.1.5.3
   Glycerol-3-phosphate + Menaquinone 7 → Glycerone-phosphate + mql7  (cytosol)
   Genes: CU928158_2_858 and CU928158_2_859 and CU928158_2_860

2. sn-glycerol 3-phosphate:ubiquinone-8 oxidoreductase, EC 1.1.5.3
   Glycerol-3-phosphate + Ubiquinone-8 → Glycerone-phosphate + Ubiquinol-8  (cytosol)
   Genes: CU928158_2_858 and CU928158_2_859 and CU928158_2_860

3. glycerol-3-phosphate dehydrogenase (menaquinone-8), EC 1.1.5.3
   Glycerol-3-phosphate + Menaquinone 8 → Glycerone-phosphate + Menaquinol 8  (cytosol)
   Genes: CU928158_2_858 and CU928158_2_859 and CU928158_2_860

4. anaerobic glycerol-3-phosphate dehydrogenase, EC 1.1.5.3
   Glycerol-3-phosphate + 2-Demethylmenaquinone 8 → Glycerone-phosphate + 2-Demethylmenaquinol 8  (cytosol)
   Genes: CU928158_2_858 and CU928158_2_859 and CU928158_2_860

5. NarA, EC 1.7.5.1
   Nitrate + Ubiquinol-8 → H2O + Nitrite + Ubiquinone-8  (cytosol)
   Genes: CU928158_2_1634 and CU928158_2_1636 and CU928158_2_1637

6. glycerol-3-phosphate dehydrogenase (methylmenaquinone 7), EC 1.1.5.3
   Glycerol-3-phosphate + methylmenaquinone 7 → Glycerone-phosphate + methymenaquinol 7  (cytosol)
   Genes: CU928158_2_858 and CU928158_2_859 and CU928158_2_860

7. sn-glycerol 3-phosphate:ubiquinone oxidoreductase, EC 1.1.5.3
   Glycerol-3-phosphate + Q → Glycerone-phosphate + QH2  (cytosol)
   Genes: CU928158_2_858 and CU928158_2_859 and CU928158_2_860

8. sn-glycerol 3-phosphate:quinone oxidoreductase, EC 1.1.5.3
   Glycerol-3-phosphate + Chinone → Glycerone-phosphate + Quinol  (cytosol)
   Genes: CU928158_2_858 and CU928158_2_859 and CU928158_2_860

Genes: CU928158_2_858, CU928158_2_859, CU928158_2_860, CU928158_2_1634, CU928158_2_1636, CU928158_2_1637

Subsystem: nitrate reduction IX (dissimilatory)